Organism: Escherichia coli
Category: Metabolite Pathway / Metabolic

Reactions:
1. Dihydroxyacetone phosphate + Hydrogen Ion + NADPH => NADP + Glycerol 3-phosphate; catalyst: glycerol-3-phosphate dehydrogenase (aerobic) (gpsA); EC 1.1.1.94
2. Acyl carrier protein (acpP) + Glycerol 3-phosphate => Acyl carrier protein (acpP) + LPA(18:1(9Z)/0:0); catalyst: Glycerol-3-phosphate acyltransferase (plsB)
3. LPA(18:1(9Z)/0:0) + Stearoyl-CoA => Coenzyme A + DG(19:1(9Z)/18:1(9Z)/0:0); catalyst: 1-acyl-sn-glycerol-3-phosphate acyltransferase (plsC)
4. Cytidine triphosphate + Hydrogen Ion + DG(19:1(9Z)/18:1(9Z)/0:0) => CDP-DG(19:1(9Z)/18:1(9Z)) + Pyrophosphate; catalyst: Phosphatidate cytidylyltransferase (cdsA)
5. CDP-DG(19:1(9Z)/18:1(9Z)) + Glycerol 3-phosphate => Cytidine monophosphate + Hydrogen Ion + PGP(18:1(9Z)/18:1(9Z)); catalyst: CDP-diacylglycerol--glycerol-3-phosphate 3-phosphatidyltransferase (pgsA)
6. CDP-DG(19:1(9Z)/18:1(9Z)) + L-Serine => Cytidine monophosphate + Hydrogen Ion + PS(19:iso/18:1(9Z)); catalyst: CDP-diacylglycerol--serine O-phosphatidyltransferase (pssA)
7. Acyl carrier protein (acpP) + LPA(18:1(9Z)/0:0) => Acyl carrier protein (acpP) + DG(19:1(9Z)/18:1(9Z)/0:0); catalyst: 1-acyl-sn-glycerol-3-phosphate acyltransferase (plsC)
8. Octadecenoyl-CoA (N-C18:1CoA) + Glycerol 3-phosphate => Coenzyme A + LPA(18:1(9Z)/0:0); catalyst: Glycerol-3-phosphate acyltransferase (plsB)
9. Hydrogen Ion + PS(19:iso/16:1(9Z)) => PE(19:iso/16:1(9Z)) + Carbon dioxide; catalyst: Phosphatidylserine decarboxylase proenzyme (psd)
10. PG(19:iso/18:1(9Z)) + PE(19:iso/16:1(9Z)) => CL(19:0cycv8c/16:1(9Z)/19:0cycv8c/18:1(9Z)) + Ethanolamine; catalyst: cardiolipin synthase c (clsC); EC 2.7.8.-

Linked pathways:
glycolysis and pyruvate dehydrogenase (SMP00807)

Proteins:
1-acyl-sn-glycerol-3-phosphate acyltransferase (plsC, P26647); Glycerol-3-phosphate dehydrogenase [NAD(P)+] (gpsA, P0A6S7); CDP-diacylglycerol--serine O-phosphatidyltransferase (pssA, P23830); Acyl carrier protein (acpP, P0A6A8); Glycerol-3-phosphate acyltransferase (plsB, P0A7A7); CDP-diacylglycerol--glycerol-3-phosphate 3-phosphatidyltransferase (pgsA, P0ABF8); cardiolipin synthase c (clsC, P75919); Phosphatidate cytidylyltransferase (cdsA, P0ABG1); Phosphatidylserine decarboxylase proenzyme (psd, P0A8K1)

Metabolites:
CDP-DG(19:1(9Z)/18:1(9Z)); CL(19:0cycv8c/16:1(9Z)/19:0cycv8c/18:1(9Z)); Carbon dioxide; Coenzyme A; Cytidine monophosphate; Cytidine triphosphate; DG(19:1(9Z)/18:1(9Z)/0:0); Dihydroxyacetone phosphate; Ethanolamine; Glycerol 3-phosphate; Hydrogen Ion; L-Serine; LPA(18:1(9Z)/0:0); NADP; NADPH; Octadecenoyl-CoA (N-C18:1CoA); PE(19:iso/16:1(9Z)); PG(19:iso/18:1(9Z)); PGP(18:1(9Z)/18:1(9Z)); PS(19:iso/16:1(9Z)); PS(19:iso/18:1(9Z)); Pyrophosphate; Stearoyl-CoA

Description:
Phospholipids are membrane components in E. coli. The major phospholipids of E. coli are phosphatidylethanolamine, phosphatidylglycerol, and cardiolipin. All phospholipids contain sn-glycerol-3-phosphate esterified with fatty acids at the sn-1 and sn-2 positions. The reaction starts from a glycerone phosphate (dihydroxyacetone phosphate) produced in glycolysis. The glycerone phosphate is transformed into an sn-glycerol 3-phosphate (glycerol 3 phosphate) by NADPH-driven glycerol-3-phosphate dehydrogenase. sn-Glycerol 3-phosphate is transformed to a 1-acyl-sn-glycerol 3-phosphate (lysophosphatidic acid). This can be achieved by an sn-glycerol-3-phosphate acyltransferase that interacts either with a long-chain acyl-CoA or with an acyl-[acp]. The 1-acyl-sn-glycerol 3-phosphate is transformed into a 1,2-diacyl-sn-glycerol 3-phosphate (phosphatidic acid) through a 1-acylglycerol-3-phosphate O-acyltransferase. This compound is then converted into a CPD-diacylglycerol through a CTP phosphatidate cytididyltransferase. CPD-diacylglycerol can be transformed either into an L-1-phosphatidylserine or an L-1-phosphatidylglycerol-phosphate through a phosphatidylserine synthase or a phosphatidylglycerophosphate synthase, respectively. The L-1-phosphatidylserine transforms into L-1-phosphatidylethanolamine through a phosphatidylserine decarboxylase. On the other hand, L-1-phosphatidylglycerol-phosphate gets transformed into an L-1-phosphatidyl-glycerol through a phosphatidylglycerophosphatase. These 2 products combine to produce a cardiolipin and an ethanolamine. The L-1 phosphatidyl-glycerol can also interact with cardiolipin synthase resulting in a glycerol and a cardiolipin.

References:
PMID 26443744, PMID 8041620, PMID 9278503, PMID 16738553, PMID 10074094, PMID 6251087, PMID 6997313, PMID 1557036, PMID 2995358, PMID 2002065, PMID 9205837, PMID 3042771, PMID 7610040, PMID 3003065, PMID 8195097, PMID 9097040, PMID 2846511, PMID 8940025

Pathway: Phospholipid Biosynthesis CL(19:0cycw7/16:1(9Z)/19:0cycw7/18:1(9Z)) (SMP0001412, PW001396)